guanosine deoxyribonucleotides de novo biosynthesis II in an organism or community that the file does not name
Subsystem of output_orthofinder_from_IAI1 (PaulineGHG/aucomana), a genome-scale metabolic model of an organism or community that the file does not name. It holds 4 reactions and 6 genes.

1. ribonucleoside diphosphate reductase 1 (GDPREDUCT-RXN)
   GDP + a reduced thioredoxin => dGDP + an oxidized thioredoxin + H2O  (cytosol)
   Genes: (UTI89_C3035) or (UTI89_C2516) or (UTI89_C3036) or (UTI89_C2515)

2. multifunctional nucleoside diphosphate kinase and apyrimidinic endonuclease and 3'-phosphodiesterase (DGDPKIN-RXN)
   dGDP + ATP => dGTP + ADP  (cytosol)
   Genes: UTI89_C2840

3. anaerobic ribonucleoside-triphosphate reductase (RXN0-746)
   formate + GTP + H+ => dGTP + CO2 + H2O  (cytosol)
   Genes: UTI89_C4842

4. ribonucleoside diphosphate reductase 1 (RXN0-748)
   GDP + a reduced NrdH glutaredoxin-like protein => dGDP + an oxidized NrdH glutaredoxin-like protein + H2O  (cytosol)
   Genes: (UTI89_C3035) or (UTI89_C2516) or (UTI89_C3036) or (UTI89_C2515)